One subsystem of AGORA2 Escherichia coli FRIK1996, a genome-scale metabolic model of Escherichia coli FRIK1996, version 2.01: 30 reactions and 33 genes.

1. 3-deoxy-D-manno-octulosonic-acid 8-phosphate synthease, reversible, EC 2.5.1.55
   D-Arabinose 5-phosphate + H2O + Phosphoenolpyruvate <-> 3-Deoxy-D-manno-octulosonate 8-phosphate + phosphate  (cytosol)
   Genes: ECFRIK1996_RS16650

2. 3-deoxy-manno-octulosonate-8-phosphatase, EC 3.1.3.45
   H2O + 3-Deoxy-D-manno-octulosonate 8-phosphate -> 3-Deoxy-D-manno-2-octulosonate + phosphate  (cytosol)
   Genes: ECFRIK1996_RS05975

3. 3-deoxy-manno-octulosonate cytidylyltransferase, EC 2.7.7.38
   CTP + 3-Deoxy-D-manno-2-octulosonate -> CMP-3-deoxy-D-manno-octulosonate + Diphosphate  (cytosol)
   Genes: (ECFRIK1996_RS19255 or WP_000011613.1) or (WP_000922446.1 or WP_000890958.1 or ECFRIK1996_RS15525 or ECFRIK1996_RS0126070)

4. 3-deoxy-D-manno-octulosonic acid transferase, EC 2.4.99.13
   CMP-3-deoxy-D-manno-octulosonate + KDO-lipid IV(A) <-> CMP + H+ + KDO(2)-lipid IV(A)  (cytosol)

5. Endotoxin Synthesis (lauroyl transferase), EC 2.3.1.-
   Dodecanoyl-ACP (n-C12:0ACP) + KDO(2)-lipid IV(A) -> acyl carrier protein + KDO(2)-lipid IV(A) with laurate  (cytosol)
   Genes: ECFRIK1996_RS09860 or ECFRIK1996_RS18075 or ECFRIK1996_RS13155 or ECFRIK1996_RS00115

6. Endotoxin Synthesis (myristoyl transferase), EC 2.3.1.-
   KDO(2)-lipid IV(A) with laurate + Myristoyl-ACP (n-C14:0ACP) -> acyl carrier protein + KDO(2)-lipid (A)  (cytosol)

7. heptosyltransferase I (LPS core synthesis), EC 2.4.1.-
   ADP-L-glycero-D-manno-heptose + KDO(2)-lipid (A) -> ADP + H+ + heptosyl-kdo2-lipidA  (cytosol)
   Genes: ECFRIK1996_RS03895

8. heptosyltransferase II (LPS core synthesis), EC 2.4.1.-
   ADP-L-glycero-D-manno-heptose + heptosyl-kdo2-lipidA -> ADP + H+ + heptosyl-heptosyl-kdo2-lipidA  (cytosol)
   Genes: ECFRIK1996_RS03900

9. LPS heptose kinase I (LPS core synthesis), EC 2.7.1.166
   ATP + heptosyl-heptosyl-kdo2-lipidA -> ADP + H+ + phospho-heptosyl-heptosyl-kdo2-lipidA  (cytosol)
   Genes: ECFRIK1996_RS03870

10. heptosyltransferase III (LPS core synthesis), EC 2.4.1.-
   ADP-L-glycero-D-manno-heptose + phospho-heptosyl-heptosyl-kdo2-lipidA -> ADP + H+ + heptosyl-phospho-heptosyl-heptosyl-kdo2-lipidA  (cytosol)
   Genes: ECFRIK1996_RS03860

11. LPS heptose kinase II (LPS core synthesis), EC 2.7.1.167
   ATP + heptosyl-phospho-heptosyl-heptosyl-kdo2-lipidA -> ADP + H+ + phospho-heptosyl-phospho-heptosyl-heptosyl-kdo2-lipidA  (cytosol)
   Genes: ECFRIK1996_RS0128885

12. 3-deoxy-D-manno-octulosonic acid transferase III (LPS core biosynthesis), EC 2.4.99.12
   CMP-3-deoxy-D-manno-octulosonate + phospho-heptosyl-phospho-heptosyl-heptosyl-kdo2-lipidA -> CMP + H+ + kdo-phospho-heptosyl-phospho-heptosyl-heptosyl-kdo2-lipidA  (cytosol)

13. rhamnosyltransferase I (LPS core biosynthesis), EC 2.4.1.-
   dTDP-L-rhamnose + kdo-phospho-heptosyl-phospho-heptosyl-heptosyl-kdo2-lipidA -> dTDP + H+ + inner core oligosaccharide lipid A (E coli)  (cytosol)

14. glucosyltransferase I (LPS core synthesis), EC 2.4.1.-
   inner core oligosaccharide lipid A (E coli) + UDPglucose -> glucosyl-inner core oligosaccharide lipid A + H+ + UDP  (cytosol)
   Genes: ECFRIK1996_RS03865

15. galactosyltransferase I (LPS core synthesis), EC 2.4.1.-
   glucosyl-inner core oligosaccharide lipid A + UDPglucose -> galactosyl-glucosyl-inner core oligosaccharide lipid A + H+ + UDP  (cytosol)

16. glucosyltransferase II (LPS core synthesis), EC 2.4.1.-
   galactosyl-glucosyl-inner core oligosaccharide lipid A + UDPglucose -> glucosyl-galactosyl-glucosyl-inner core oligosaccharide lipid A + H+ + UDP  (cytosol)
   Genes: ECFRIK1996_RS03875

17. glucosyltransferase III (LPS core synthesis), EC 2.4.1.-
   glucosyl-galactosyl-glucosyl-inner core oligosaccharide lipid A + UDPglucose -> glucosyl-glucosyl-galactosyl-glucosyl-inner core oligosaccharide lipid A + H+ + UDP  (cytosol)

18. heptosyltransferase IV (LPS core synthesis), EC 2.4.1.56
   ADP-L-glycero-D-manno-heptose + glucosyl-glucosyl-galactosyl-glucosyl-inner core oligosaccharide lipid A -> ADP + core oligosaccharide lipid A + H+  (cytosol)
   Genes: ECFRIK1996_RS03885

19. 3-deoxy-D-manno-octulosonic acid transferase, EC 2.4.99.12
   CMP-3-deoxy-D-manno-octulosonate + 2,3,23-Tetrakis(beta-hydroxymyristoyl)-D-glucosaminyl-1,6-beta-D-glucosamine 1,4-bisphosphate -> CMP + H+ + KDO-lipid IV(A)  (cytosol)

20. sedoheptulose 7-phosphate isomerase (reversible), EC 5.3.1.-
   Sedoheptulose 7-phosphate <-> D-Glycero-D-manno-heptose 7-phosphate  (cytosol)

21. D-glycero-D-manno-heptose 7-phosphate kinase, EC 2.7.1.167, 2.7.7.70
   ATP + D-Glycero-D-manno-heptose 7-phosphate -> ADP + D-Glycero-D-manno-heptose 1,7-bisphosphate + H+  (cytosol)

22. D-glycero-D-manno-heptose 1,7-bisphosphate phosphatase, EC 3.1.3.82, 3.1.3.83
   D-Glycero-D-manno-heptose 1,7-bisphosphate + H2O -> D-Glycero-D-manno-heptose 1-phosphate + phosphate  (cytosol)
   Genes: ECFRIK1996_RS23320 or WP_001302045.1

23. D-glycero-D-manno-hepose 1-phosphate adenyltransferase, EC 2.7.1.167, 2.7.7.70
   ATP + D-Glycero-D-manno-heptose 1-phosphate + H+ -> ADP-D-glycero-D-manno-heptose + Diphosphate  (cytosol)

24. ADP-D-glycero-D-manno-heptose epimerase, EC 5.1.3.20
   ADP-D-glycero-D-manno-heptose -> ADP-L-glycero-D-manno-heptose  (cytosol)
   Genes: ECFRIK1996_RS03905 or (WP_010917885.1 or WP_001301833.1)

25. dTDP-4-dehydrorhamnose reductase, reversible, EC 1.1.1.133
   dTDP-4-dehydro-6-deoxy-L-mannose(2-) + H+ + NADPH <-> dTDP-L-rhamnose + NADP+  (cytosol)

26. UDP-3-O-acetylglucosamine deacetylase, EC 3.5.1.108
   H2O + UDP-3-O-(3-hydroxytetradecanoyl)-N-acetylglucosamine -> Acetate + UDP-3-O-(3-hydroxytetradecanoyl)-D-glucosamine  (cytosol)
   Genes: WP_000595482.1 or ECFRIK1996_RS23815

27. UDP-3-O-(3-hydroxymyristoyl)glucosamine acyltransferase, EC 2.3.1.191
   (R)-3-Hydroxytetradecanoyl-[acyl-carrier protein] + UDP-3-O-(3-hydroxytetradecanoyl)-D-glucosamine -> acyl carrier protein + H+ + UDP-2,3-bis(3-hydroxytetradecanoyl)glucosamine  (cytosol)
   Genes: ECFRIK1996_RS23430

28. Lipid A disaccaride synthase, EC 2.4.1.182
   2,3-Bis(3-hydroxytetradecanoyl)-beta-D-glucosaminyl 1-phosphate + UDP-2,3-bis(3-hydroxytetradecanoyl)glucosamine -> H+ + Lipid A Disaccharide + UDP  (cytosol)
   Genes: WP_000139661.1 or ECFRIK1996_RS23415

29. Tetraacyldisaccharide 4kinase, EC 2.7.1.130
   ATP + Lipid A Disaccharide -> ADP + H+ + 2,3,23-Tetrakis(beta-hydroxymyristoyl)-D-glucosaminyl-1,6-beta-D-glucosamine 1,4-bisphosphate  (cytosol)
   Genes: WP_000570541.1 or ECFRIK1996_RS19270

30. UDP-sugar hydrolase, EC 3.6.1.45
   H2O + UDP-2,3-bis(3-hydroxytetradecanoyl)glucosamine -> 2 H+ + 2,3-Bis(3-hydroxytetradecanoyl)-beta-D-glucosaminyl 1-phosphate + UMP  (cytosol)
   Genes: ECFRIK1996_RS21470

Genes: ECFRIK1996_RS03905, WP_010917885.1, WP_001301833.1, ECFRIK1996_RS09860, ECFRIK1996_RS18075, ECFRIK1996_RS13155, ECFRIK1996_RS00115, ECFRIK1996_RS03865, ECFRIK1996_RS03875, ECFRIK1996_RS23320, WP_001302045.1, ECFRIK1996_RS03870, ECFRIK1996_RS0128885, ECFRIK1996_RS03895, ECFRIK1996_RS03900, ECFRIK1996_RS03860, ECFRIK1996_RS03885, ECFRIK1996_RS19255, WP_000011613.1, WP_000922446.1, WP_000890958.1, ECFRIK1996_RS15525, ECFRIK1996_RS0126070, ECFRIK1996_RS05975, ECFRIK1996_RS16650, WP_000139661.1, ECFRIK1996_RS23415, WP_000570541.1, ECFRIK1996_RS19270, ECFRIK1996_RS23430, WP_000595482.1, ECFRIK1996_RS23815, ECFRIK1996_RS21470

Subsystem: Lipopolysaccharide biosynthesis